Nitrogen cycle - Cronobacter malonaticus LMG 23826
KEGG pathway cmj01310
Organism: Cronobacter malonaticus LMG 23826 (Prokaryotes > Bacteria > Enterobacteria > Cronobacter)
Derived from the reference map by orthology, which does not show that the pathway is active here.
Class: Pathway map

This map is essentially the same as map00910 Nitrogen metabolism, but an emphasis here is how chemical compounds are transformed as a biogeochemical cycle and how different microorganisms are involved in specific transformation processes represented by KEGG module M numbers. They include: nitrogen fixation of converting atmospheric nitrogen to ammonia by diazotrophs, such as Rhizobium and Klebsiella, nitrification or oxidation of ammonia to nitrite and nitrate by denitrifying bacteria, such as Nitrosospira, denitrification or reduction of nitrate ultimately to molecular nitrogen by denitrifying bacteria, such as Pseudomonas, dissimilatory nitrate reduction from nitrate to ammonia by many bacteria including Enterobacteria, and annamox or anaerobic ammonium oxidation for conversion of nitrite and ammonium ion directly to molecular nitrogen by certain Planctomycetota. In the nitrogen cycle, eukaryotes are involved only in the energy-consuming assimilatory nitrate reduction. More details of organism groups responsible for each transformation step can be viewed from Taxonomy mapping.

## Dissimilatory nitrate reduction, nitrate => ammonia (module M00530, complete in this genome)
1. Nitrate => Nitrite. Nitrite + Acceptor + H2O <=> Nitrate + Reduced acceptor (R00798, EC 1.7.99.-). Catalysed by nitrate reductase / nitrite oxidoreductase, alpha subunit: narZ (AFK66_008270); nitrate reductase / nitrite oxidoreductase, beta subunit: narH (AFK66_008275); assimilatory nitrate reductase catalytic subunit: AFK66_008240; nitrate reductase gamma subunit: narI (AFK66_008285). Alternatively: Nitrate + Hydroquinone <=> Nitrite + Quinone + H2O (R09497, EC 1.7.5.1). Catalysed by nitrate reductase / nitrite oxidoreductase, alpha subunit: narZ; nitrate reductase / nitrite oxidoreductase, beta subunit: narH; nitrate reductase gamma subunit: narI.
2. Nitrite => Ammonia. Ammonia + 3 NAD+ + 2 H2O <=> Nitrite + 3 NADH + 3 H+ (R00787, EC 1.7.1.15, 1.7.1.4). Catalysed by nitrite reductase [NAD(P)H]: AFK66_008235; nitrite reductase (NADH) large subunit: AFK66_001520; nitrite reductase (NADH) small subunit: nirD (AFK66_001515).

## Modules complete in this genome
* Assimilatory nitrate reduction, nitrate => ammonia (M00531)
* Dissimilatory nitrate reduction, nitrate => ammonia (M00530)
